NAD Metabolism in Papillibacter cinnamivorans DSM 12816
Subsystem of EMBL GEMs Papillibacter cinnamivorans DSM 12816, a genome-scale metabolic model of Papillibacter cinnamivorans DSM 12816. It holds 6 reactions and 3 genes.
The model file names no subsystems; reactions are grouped by the subsystem or pathway that their identifiers have in BiGG, VMH, KEGG or MetaCyc, so a group may be only a fragment of its pathway.

- ATP + Deamino-NAD+ + L-Glutamine + H2O → AMP + L-Glutamate + H+ + NAD+ + Diphosphate in the cytosol. Nicotinate-mononucleotide adenylyltransferase (EC 6.3.5.1), encoded by WP_084234332.1.
- H2O + NMN → Phosphate + N Ribosylnicotinamide C11H15N2O5 in the cytosol. Nicotinamide ribonucleotide phosphohydrolase (EC 3.1.3.5), encoded by WP_084235543.1.
- Phosphate + N Ribosylnicotinamide C11H15N2O5 ⇌ H+ + Nicotinamide + Alpha-D-Ribose 1-phosphate in the cytosol. Purine nucleoside phosphorylase (EC 2.4.2.1), encoded by WP_084234022.1.
- H+ + Nicotinate + Alpha-D-Ribose 1-phosphate → Phosphate + Nicotinate D-ribonucleoside in the cytosol. Nucleotide phosphatase (EC 2.4.2.1), encoded by WP_084234022.1.
- ATP + Nicotinate D-ribonucleoside → ADP + H+ + Nicotinate D-ribonucleotide in the cytosol. Nicotinate D-ribonucleotide synthase (ATP) (EC 2.7.1.173), no gene assigned.
- H2O + Nicotinate D-ribonucleotide → Phosphate + Nicotinate D-ribonucleoside in the cytosol. 5'-nucleotidase (EC 3.1.3.5), encoded by WP_084235543.1.